A KEGG organism pathway
Organism: Cellulomonas iranensis (Prokaryotes > Bacteria > Actinomycetota > Cellulomonas) (part 3 of 6)
Derived from the reference map by orthology, which does not show that the pathway is active here.

[Reaction sequence 44 (genes listed for only part of it)]
6. Dihydroneopterin phosphate <=> 7,8-Dihydroneopterin. Reaction R04621. No gene is listed for this step.
7. 7,8-Dihydroneopterin <=> 6-(Hydroxymethyl)-7,8-dihydropterin. Reaction R03504. No gene is listed for this step.
8. 6-(Hydroxymethyl)-7,8-dihydropterin <=> 6-Hydroxymethyl-7,8-dihydropterin diphosphate. Reaction R03503. No gene is listed for this step.
9. From the product of step 7: 6-(Hydroxymethyl)-7,8-dihydropterin <=> Dihydropteroate. 6-(Hydroxymethyl)-7,8-dihydropterin + 4-Aminobenzoate <=> Dihydropteroate + H2O (R03066, EC 2.5.1.15). Catalysed by dihydropteroate synthase: folP (LFM56_13385), folP (LFM56_15320).
10. From the product of step 8: 6-Hydroxymethyl-7,8-dihydropterin diphosphate <=> Dihydropteroate. 6-Hydroxymethyl-7,8-dihydropterin diphosphate + 4-Aminobenzoate <=> Diphosphate + Dihydropteroate (R03067, EC 2.5.1.15). Catalysed by dihydropteroate synthase: folP.
11. Dihydropteroate <=> Dihydrofolate. ATP + Dihydropteroate + L-Glutamate <=> ADP + Orthophosphate + Dihydrofolate (R02237, EC 6.3.2.12, 6.3.2.17). Catalysed by dihydrofolate synthase / folylpolyglutamate synthase: LFM56_10990.
12. Dihydrofolate <=> Tetrahydrofolate. Tetrahydrofolate + NAD+ <=> Dihydrofolate + NADH + H+ (R00936, EC 1.5.1.3). Catalysed by dihydrofolate reductase: LFM56_10650. Alternatively: Tetrahydrofolate + NADP+ <=> Dihydrofolate + NADPH + H+ (R00939, EC 1.5.1.3). Catalysed by dihydrofolate reductase: LFM56_10650.

[Reaction sequence 45 (genes listed for only part of it)]
1. Acetyl-CoA <=> Pyruvate. Reaction R01196 or R10866. No gene is listed for this step.
2. Pyruvate <=> Phosphoenolpyruvate. ATP + Pyruvate + Orthophosphate <=> AMP + Phosphoenolpyruvate + Diphosphate (R00206, EC 2.7.9.1). Catalysed by pyruvate, orthophosphate dikinase: ppdK (LFM56_07015).
3. Phosphoenolpyruvate <=> Oxaloacetate. Orthophosphate + Oxaloacetate <=> H2O + Phosphoenolpyruvate + CO2 (R00345, EC 4.1.1.31). Catalysed by phosphoenolpyruvate carboxylase: LFM56_06825.
4. Oxaloacetate <=> (S)-Malate. Reaction R00342 (LFM56_05385, LFM56_17820), as in step 10 of reaction sequence 1.
5. (S)-Malate <=> Fumarate. Reaction R01082 (LFM56_13565), as in step 9 of reaction sequence 1.
6. Fumarate <=> Succinate. Reaction R02164 (LFM56_08580, sdhA, LFM56_08585, LFM56_13325, LFM56_08575, sdhC, LFM56_13315), as in step 8 of reaction sequence 1.
7. Succinate <=> Succinyl-CoA. Reaction R00405 (sucD, sucC), as in step 7 of reaction sequence 1.
8. Succinyl-CoA <=> 2-Oxoglutarate. Reaction R01197. No gene is listed for this step.
9. 2-Oxoglutarate <=> Isocitrate. Reaction R00267 (LFM56_05380), as in step 3 of reaction sequence 1.
10. Isocitrate <=> cis-Aconitate. Reaction R01900 (acnA), as in step 2 of reaction sequence 1.
11. cis-Aconitate <=> Citrate. Reaction R01325 (acnA), as in step 2 of reaction sequence 1.
12. Citrate <=> (3S)-Citryl-CoA. Reaction R01322. No gene is listed for this step.
13. (3S)-Citryl-CoA <=> Oxaloacetate + Acetyl-CoA. Reaction R00354. No gene is listed for this step.

[Reaction sequence 46 (genes listed for only part of it)]
1. GTP <=> 2,5-Diamino-6-(5-phospho-D-ribosylamino)pyrimidin-4(3H)-one. GTP + 4 H2O <=> Formate + 2,5-Diamino-6-(5-phospho-D-ribosylamino)pyrimidin-4(3H)-one + 2 Orthophosphate (R00425, EC 3.5.4.25). Catalysed by 3,4-dihydroxy 2-butanone 4-phosphate synthase / GTP cyclohydrolase II: ribA (LFM56_08935).
2. 2,5-Diamino-6-(5-phospho-D-ribosylamino)pyrimidin-4(3H)-one <=> 5-Amino-6-(5'-phosphoribosylamino)uracil. 2,5-Diamino-6-(5-phospho-D-ribosylamino)pyrimidin-4(3H)-one + H2O <=> 5-Amino-6-(5'-phosphoribosylamino)uracil + Ammonia (R03459, EC 3.5.4.26). Catalysed by diaminohydroxyphosphoribosylaminopyrimidine deaminase / 5-amino-6-(5-phosphoribosylamino)uracil reductase: ribD (LFM56_08945).
3. 5-Amino-6-(5'-phosphoribosylamino)uracil <=> 5-Amino-6-(5'-phospho-D-ribitylamino)uracil. 5-Amino-6-(5'-phospho-D-ribitylamino)uracil + NADP+ <=> 5-Amino-6-(5'-phosphoribosylamino)uracil + NADPH + H+ (R03458, EC 1.1.1.193). Catalysed by diaminohydroxyphosphoribosylaminopyrimidine deaminase / 5-amino-6-(5-phosphoribosylamino)uracil reductase: ribD.
4. 5-Amino-6-(5'-phospho-D-ribitylamino)uracil <=> 5-Amino-6-(1-D-ribitylamino)uracil. Reaction R07280. No gene is listed for this step.
5. New starting compound: D-Ribulose 5-phosphate <=> L-3,4-Dihydroxybutan-2-one 4-phosphate. D-Ribulose 5-phosphate <=> L-3,4-Dihydroxybutan-2-one 4-phosphate + Formate (R07281, EC 4.1.99.12). Catalysed by 3,4-dihydroxy 2-butanone 4-phosphate synthase / GTP cyclohydrolase II: ribA.
6. 5-Amino-6-(1-D-ribitylamino)uracil + L-3,4-Dihydroxybutan-2-one 4-phosphate <=> 6,7-Dimethyl-8-(D-ribityl)lumazine. 5-Amino-6-(1-D-ribitylamino)uracil + L-3,4-Dihydroxybutan-2-one 4-phosphate <=> 6,7-Dimethyl-8-(D-ribityl)lumazine + 2 H2O + Orthophosphate (R04457, EC 2.5.1.78). Catalysed by 6,7-dimethyl-8-ribityllumazine synthase: ribH (LFM56_08930).
7. 6,7-Dimethyl-8-(D-ribityl)lumazine <=> Riboflavin. 2 6,7-Dimethyl-8-(D-ribityl)lumazine <=> Riboflavin + 5-Amino-6-(1-D-ribitylamino)uracil (R00066, EC 2.5.1.9). Catalysed by riboflavin synthase: LFM56_08940.
8. Riboflavin <=> FMN. ATP + Riboflavin <=> ADP + FMN (R00549, EC 2.7.1.26). Catalysed by riboflavin kinase / FMN adenylyltransferase: LFM56_10710.
9. FMN <=> FAD. ATP + FMN <=> Diphosphate + FAD (R00161, EC 2.7.7.2). Catalysed by riboflavin kinase / FMN adenylyltransferase: LFM56_10710.

[Reaction sequence 47 (genes listed for only part of it)]
1. Chorismate <=> Isochorismate (R01717, EC 5.4.4.2). Catalysed by menaquinone-specific isochorismate synthase: LFM56_04415.
2. Isochorismate <=> 2-Succinyl-5-enolpyruvyl-6-hydroxy-3-cyclohexene-1-carboxylate. Isochorismate + 2-Oxoglutarate <=> 2-Succinyl-5-enolpyruvyl-6-hydroxy-3-cyclohexene-1-carboxylate + CO2 (R08165, EC 2.2.1.9). Catalysed by 2-succinyl-5-enolpyruvyl-6-hydroxy-3-cyclohexene-1-carboxylate synthase: menD (LFM56_04405).
3. 2-Succinyl-5-enolpyruvyl-6-hydroxy-3-cyclohexene-1-carboxylate <=> (1R,6R)-6-Hydroxy-2-succinylcyclohexa-2,4-diene-1-carboxylate. Reaction R08166. No gene is listed for this step.
4. (1R,6R)-6-Hydroxy-2-succinylcyclohexa-2,4-diene-1-carboxylate <=> 2-Succinylbenzoate. 2-Succinylbenzoate + H2O <=> (1R,6R)-6-Hydroxy-2-succinylcyclohexa-2,4-diene-1-carboxylate (R04031, EC 4.2.1.113). Catalysed by o-succinylbenzoate synthase: LFM56_04400.
5. 2-Succinylbenzoate <=> 2-Succinylbenzoyl-CoA. ATP + 2-Succinylbenzoate + CoA <=> AMP + Diphosphate + 2-Succinylbenzoyl-CoA (R04030, EC 6.2.1.26). Catalysed by o-succinylbenzoate---CoA ligase: menE (LFM56_04380).
6. 2-Succinylbenzoyl-CoA <=> 1,4-Dihydroxy-2-naphthoyl-CoA. 2-Succinylbenzoyl-CoA <=> 1,4-Dihydroxy-2-naphthoyl-CoA + H2O (R07263, EC 4.1.3.36). Catalysed by naphthoate synthase: LFM56_04395.
7. 1,4-Dihydroxy-2-naphthoyl-CoA <=> 1,4-Dihydroxy-2-naphthoate. Reaction R07262. No gene is listed for this step.
8. 1,4-Dihydroxy-2-naphthoate + all-trans-Polyprenyl diphosphate <=> Demethylmenaquinol. all-trans-Polyprenyl diphosphate + 1,4-Dihydroxy-2-naphthoate <=> Demethylmenaquinol + Diphosphate + CO2 (R10757, EC 2.5.1.74). Catalysed by 1,4-dihydroxy-2-naphthoate polyprenyltransferase: LFM56_04375.
9. Demethylmenaquinol <=> Menaquinol. Demethylmenaquinol + S-Adenosyl-L-methionine <=> Menaquinol + S-Adenosyl-L-homocysteine (R09736, EC 2.1.1.163). Catalysed by demethylmenaquinone methyltransferase / 2-methoxy-6-polyprenyl-1,4-benzoquinol methylase: LFM56_04420.

[Reaction sequence 48 (genes listed for only part of it)]
1. Phosphoenolpyruvate + D-Erythrose 4-phosphate <=> 2-Dehydro-3-deoxy-D-arabino-heptonate 7-phosphate. Phosphoenolpyruvate + D-Erythrose 4-phosphate + H2O <=> 2-Dehydro-3-deoxy-D-arabino-heptonate 7-phosphate + Orthophosphate (R01826, EC 2.5.1.54). Catalysed by 3-deoxy-7-phosphoheptulonate synthase: LFM56_07650.
2. 2-Dehydro-3-deoxy-D-arabino-heptonate 7-phosphate <=> 3-Dehydroquinate. 2-Dehydro-3-deoxy-D-arabino-heptonate 7-phosphate <=> 3-Dehydroquinate + Orthophosphate (R03083, EC 4.2.3.4). Catalysed by 3-dehydroquinate synthase: aroB (LFM56_09060).
3. 3-Dehydroquinate <=> 3-Dehydroshikimate. 3-Dehydroquinate <=> 3-Dehydroshikimate + H2O (R03084, EC 4.2.1.10). Catalysed by 3-dehydroquinate dehydratase I: aroD (LFM56_00660).
4. 3-Dehydroshikimate <=> Shikimate. Reaction R02413. No gene is listed for this step.
5. Shikimate <=> Shikimate 3-phosphate. ATP + Shikimate <=> ADP + Shikimate 3-phosphate (R02412, EC 2.7.1.71). Catalysed by shikimate kinase: LFM56_09065.
6. Shikimate 3-phosphate <=> 5-O-(1-Carboxyvinyl)-3-phosphoshikimate. Phosphoenolpyruvate + Shikimate 3-phosphate <=> Orthophosphate + 5-O-(1-Carboxyvinyl)-3-phosphoshikimate (R03460, EC 2.5.1.19). Catalysed by 3-phosphoshikimate 1-carboxyvinyltransferase: aroA (LFM56_12190).
7. 5-O-(1-Carboxyvinyl)-3-phosphoshikimate <=> Chorismate. 5-O-(1-Carboxyvinyl)-3-phosphoshikimate <=> Chorismate + Orthophosphate (R01714, EC 4.2.3.5). Catalysed by chorismate synthase: aroC (LFM56_09070).

[Reaction sequence 49]
1. Chorismate <=> Anthranilate. Chorismate + Ammonia <=> Anthranilate + Pyruvate + H2O (R00985, EC 4.1.3.27). Catalysed by anthranilate synthase component I: LFM56_08075. Alternatively: Chorismate + L-Glutamine <=> Anthranilate + Pyruvate + L-Glutamate (R00986, EC 4.1.3.27). Catalysed by anthranilate synthase component I: LFM56_08075.
2. Anthranilate <=> N-(5-Phospho-D-ribosyl)anthranilate. N-(5-Phospho-D-ribosyl)anthranilate + Diphosphate <=> Anthranilate + 5-Phospho-alpha-D-ribose 1-diphosphate (R01073, EC 2.4.2.18). Catalysed by anthranilate phosphoribosyltransferase: trpD (LFM56_07610).
3. N-(5-Phospho-D-ribosyl)anthranilate <=> 1-(2-Carboxyphenylamino)-1-deoxy-D-ribulose 5-phosphate (R03509, EC 5.3.1.24). Catalysed by phosphoribosyl isomerase A: priA.
4. 1-(2-Carboxyphenylamino)-1-deoxy-D-ribulose 5-phosphate <=> Indoleglycerol phosphate. 1-(2-Carboxyphenylamino)-1-deoxy-D-ribulose 5-phosphate <=> Indoleglycerol phosphate + CO2 + H2O (R03508, EC 4.1.1.48). Catalysed by indole-3-glycerol phosphate synthase: trpC (LFM56_08105).
5. Indoleglycerol phosphate <=> L-Tryptophan. L-Serine + Indoleglycerol phosphate <=> L-Tryptophan + D-Glyceraldehyde 3-phosphate + H2O (R02722, EC 4.2.1.20). Catalysed by tryptophan synthase alpha chain: trpA (LFM56_08115); tryptophan synthase beta chain: trpB (LFM56_08110); tryptophan synthase beta chain: LFM56_10155.

[Reaction sequence 50]
1. L-Glutamine <=> Carbamoyl phosphate. Reaction R00575 (carB, LFM56_11855, carA), as in step 2 of reaction sequence 14.
2. Carbamoyl phosphate <=> N-Carbamoyl-L-aspartate. Carbamoyl phosphate + L-Aspartate <=> Orthophosphate + N-Carbamoyl-L-aspartate (R01397, EC 2.1.3.2). Catalysed by aspartate carbamoyltransferase catalytic subunit: LFM56_09025.
3. N-Carbamoyl-L-aspartate <=> (S)-Dihydroorotate. (S)-Dihydroorotate + H2O <=> N-Carbamoyl-L-aspartate (R01993, EC 3.5.2.3). Catalysed by dihydroorotase: LFM56_09020.
4. (S)-Dihydroorotate <=> Orotate. (S)-Dihydroorotate + Quinone <=> Orotate + Hydroquinone (R01868, EC 1.3.5.2). Catalysed by dihydroorotate dehydrogenase: LFM56_07495.
5. Orotate + 5-Phospho-alpha-D-ribose 1-diphosphate <=> Orotidine 5'-phosphate. Orotidine 5'-phosphate + Diphosphate <=> Orotate + 5-Phospho-alpha-D-ribose 1-diphosphate (R01870, EC 2.4.2.10). Catalysed by orotate phosphoribosyltransferase: pyrE (LFM56_03180).
6. Orotidine 5'-phosphate <=> UMP. Orotidine 5'-phosphate <=> UMP + CO2 (R00965, EC 4.1.1.23). Catalysed by orotidine-5'-phosphate decarboxylase: pyrF (LFM56_09000).

[Reaction sequence 51 (genes listed for only part of it)]
1. D-Glucose 1-phosphate <=> ADP-glucose. ATP + D-Glucose 1-phosphate <=> Diphosphate + ADP-glucose (R00948, EC 2.7.7.27). Catalysed by glucose-1-phosphate adenylyltransferase: LFM56_09870.
2. ADP-glucose <=> Amylose. Reaction R02421. No gene is listed for this step.
3. Amylose <=> Starch (R02110, EC 2.4.1.18). Catalysed by 1,4-alpha-glucan branching enzyme: glgB (LFM56_12780).
4. Starch <=> Maltodextrin. Starch + n H2O <=> (n+1) Maltodextrin (R11261, EC 3.2.1.68). Catalysed by isoamylase: glgX (LFM56_09585), glgX (LFM56_12715).
5. Maltodextrin <=> 1-alpha-D-[(1->4)-alpha-D-Glucosyl](n-1)-alpha-D-glucopyranoside (R01824, EC 5.4.99.15). Catalysed by (1->4)-alpha-D-glucan 1-alpha-D-glucosylmutase: treY (LFM56_09590).
6. 1-alpha-D-[(1->4)-alpha-D-Glucosyl](n-1)-alpha-D-glucopyranoside <=> alpha,alpha-Trehalose. 1-alpha-D-[(1->4)-alpha-D-Glucosyl](n-1)-alpha-D-glucopyranoside + H2O <=> alpha,alpha-Trehalose + Maltodextrin (R11256, EC 3.2.1.141). Catalysed by maltooligosyltrehalose trehalohydrolase: treZ (LFM56_09595).

[Reaction sequence 52 (genes listed for only part of it)]
1. 5-Amino-6-(1-D-ribitylamino)uracil <=> 5-Amino-5-(4-hydroxybenzyl)-6-(D-ribitylimino)-5,6-dihydrouracil. Reaction R12161. No gene is listed for this step.
2. 5-Amino-5-(4-hydroxybenzyl)-6-(D-ribitylimino)-5,6-dihydrouracil <=> 7,8-Didemethyl-8-hydroxy-5-deazariboflavin. Reaction R12162. No gene is listed for this step.
3. New starting compound: (2S)-2-Phospholactate <=> (2S)-Lactyl-2-diphospho-5'-guanosine. (2S)-2-Phospholactate + GTP <=> (2S)-Lactyl-2-diphospho-5'-guanosine + Diphosphate (R09397, EC 2.7.7.68). Catalysed by 2-phospho-L-lactate/phosphoenolpyruvate guanylyltransferase: cofC (LFM56_11090).
4. (2S)-Lactyl-2-diphospho-5'-guanosine + 7,8-Didemethyl-8-hydroxy-5-deazariboflavin <=> Coenzyme F420-0. 7,8-Didemethyl-8-hydroxy-5-deazariboflavin + (2S)-Lactyl-2-diphospho-5'-guanosine <=> Coenzyme F420-0 + GMP (R09398, EC 2.7.8.28). Catalysed by LPPG:FO 2-phospho-L-lactate transferase: cofD (LFM56_11085).
5. Coenzyme F420-0 <=> Coenzyme F420-1. Coenzyme F420-0 + GTP + L-Glutamate <=> Coenzyme F420-1 + GDP + Orthophosphate (R09399, EC 6.3.2.31). Catalysed by coenzyme F420-0:L-glutamate ligase / coenzyme F420-1:gamma-L-glutamate ligase: LFM56_11120.
6. Coenzyme F420-1 <=> Coenzyme F420. Coenzyme F420-1 + GTP + L-Glutamate <=> Coenzyme F420 + GDP + Orthophosphate (R09400, EC 6.3.2.34). Catalysed by coenzyme F420-0:L-glutamate ligase / coenzyme F420-1:gamma-L-glutamate ligase: LFM56_11120.

[Reaction sequence 53 (genes listed for only part of it)]
1. Sulfate <=> Adenylyl sulfate. ATP + Sulfate <=> Diphosphate + Adenylyl sulfate (R00529, EC 2.7.7.4). Catalysed by sulfate adenylyltransferase subunit 1: LFM56_09635; sulfate adenylyltransferase subunit 2: cysD (LFM56_09630).
2. Adenylyl sulfate <=> 3'-Phosphoadenylyl sulfate. Reaction R00509. No gene is listed for this step.
3. 3'-Phosphoadenylyl sulfate <=> Sulfite. Thioredoxin + 3'-Phosphoadenylyl sulfate <=> Thioredoxin disulfide + Sulfite + Adenosine 3',5'-bisphosphate (R02021, EC 1.8.4.8). Catalysed by phosphoadenosine phosphosulfate reductase: LFM56_09625.
4. Sulfite <=> Hydrogen sulfide. Hydrogen sulfide + 3 NADP+ + 3 H2O <=> Sulfite + 3 NADPH + 3 H+ (R00858, EC 1.8.1.2). Catalysed by sulfite reductase (NADPH) flavoprotein alpha-component: LFM56_09445. Alternatively: Hydrogen sulfide + 6 Oxidized ferredoxin + 3 H2O <=> Sulfite + 6 Reduced ferredoxin + 6 H+ (R00859, EC 1.8.7.1). Catalysed by sulfite reductase (ferredoxin): LFM56_09615.

[Reaction sequence 54 (genes listed for only part of it)]
1. Acetyl-CoA <=> Malonyl-CoA. ATP + Acetyl-CoA + HCO3- <=> ADP + Orthophosphate + Malonyl-CoA (R00742, EC 6.4.1.2). Catalysed by acetyl-CoA/propionyl-CoA/long-chain acyl-CoA carboxylase, biotin carboxylase, biotin carboxyl carrier protein: LFM56_13210.
2. Malonyl-CoA <=> Malonyl-[acyl-carrier protein]. Malonyl-CoA + Acyl-carrier protein <=> CoA + Malonyl-[acyl-carrier protein] (R01626, EC 2.3.1.39). Catalysed by [acyl-carrier-protein] S-malonyltransferase: LFM56_07280.
3. From the substrate of step 1: Acetyl-CoA <=> Acetyl-[acyl-carrier protein]. Reaction R01624. No gene is listed for this step.
4. Acetyl-[acyl-carrier protein] + Malonyl-[acyl-carrier protein] <=> Acetoacetyl-[acp]. Acetyl-[acyl-carrier protein] + Malonyl-[acyl-carrier protein] <=> Acetoacetyl-[acp] + CO2 + Acyl-carrier protein (R04355, EC 2.3.1.179). Catalysed by 3-oxoacyl-[acyl-carrier-protein] synthase II: LFM56_07265.
Alternative to steps 3-4: Acetyl-CoA + Malonyl-[acyl-carrier protein] <=> Acetoacetyl-[acp]. Acetyl-CoA + Malonyl-[acyl-carrier protein] <=> Acetoacetyl-[acp] + CoA + CO2 (R10707, EC 2.3.1.180). Catalysed by 3-oxoacyl-[acyl-carrier-protein] synthase III: LFM56_07275.

[Reaction sequence 55 (genes listed for only part of it)]
1. GTP <=> (8S)-3',8-Cyclo-7,8-dihydroguanosine 5'-triphosphate. GTP + S-Adenosyl-L-methionine + Reduced acceptor <=> (8S)-3',8-Cyclo-7,8-dihydroguanosine 5'-triphosphate + 5'-Deoxyadenosine + L-Methionine + Acceptor (R09394, EC 4.1.99.22). Catalysed by GTP 3',8-cyclase: moaA (LFM56_09525).
2. (8S)-3',8-Cyclo-7,8-dihydroguanosine 5'-triphosphate <=> Precursor Z. (8S)-3',8-Cyclo-7,8-dihydroguanosine 5'-triphosphate + H2O <=> Precursor Z + Diphosphate (R11372, EC 4.6.1.17). Catalysed by cyclic pyranopterin monophosphate synthase: moaC (LFM56_09515).
3. Precursor Z <=> Molybdopterin. Precursor Z + 2 Thiocarboxy-[sulfur-carrier protein] <=> Molybdopterin + 2 Sulfur-carrier protein (R09395, EC 2.8.1.12). Catalysed by molybdopterin synthase catalytic subunit: LFM56_09535.
4. Molybdopterin <=> Adenylated molybdopterin. Reaction R09726. No gene is listed for this step.
5. Adenylated molybdopterin <=> Molybdoenzyme molybdenum cofactor. Adenylated molybdopterin + Molybdate <=> Molybdoenzyme molybdenum cofactor + AMP + H2O (R09735, EC 2.10.1.1). Catalysed by molybdopterin molybdotransferase: LFM56_09520, LFM56_14140.

[Reaction sequence 56]
1. L-Ornithine <=> L-Glutamate 5-semialdehyde. L-Ornithine + 2-Oxoglutarate <=> L-Glutamate 5-semialdehyde + L-Glutamate (R00667, EC 2.6.1.13). Catalysed by ornithine--oxo-acid transaminase: rocD (LFM56_14410).
2. L-Glutamate 5-semialdehyde <=> (S)-1-Pyrroline-5-carboxylate. L-Glutamate 5-semialdehyde <=> (S)-1-Pyrroline-5-carboxylate + H2O (R03314). Non-enzymatic.
3. (S)-1-Pyrroline-5-carboxylate <=> L-Proline. L-Proline + NAD+ <=> (S)-1-Pyrroline-5-carboxylate + NADH + H+ (R01248, EC 1.5.1.2). Catalysed by pyrroline-5-carboxylate reductase: proC. Alternatively: Reaction R01251 (proC), as in step 4 of reaction sequence 33.
4. L-Proline <=> (S)-1-Pyrroline-5-carboxylate. Reaction R01253 (LFM56_05795), as in step 1 of reaction sequence 38.

[Reaction sequence 57 (genes listed for only part of it)]
1. AMP <=> IMP. Reaction R00181. No gene is listed for this step.
2. IMP <=> Inosine. IMP + H2O <=> Inosine + Orthophosphate (R01126, EC 3.1.3.5). Catalysed by 5'-nucleotidase: LFM56_03230.
3. From the substrate of step 1: AMP <=> Adenosine. AMP + H2O <=> Adenosine + Orthophosphate (R00183, EC 3.1.3.5). Catalysed by 5'-nucleotidase: LFM56_03230.
4. Adenosine <=> Inosine. Adenosine + H2O <=> Inosine + Ammonia (R01560, EC 3.5.4.4). Catalysed by adenosine deaminase: LFM56_04590, LFM56_13260; purine-nucleoside/S-methyl-5'-thioadenosine phosphorylase / adenosine deaminase: LFM56_10320.
5. Inosine <=> Hypoxanthine. Inosine + Orthophosphate <=> Hypoxanthine + alpha-D-Ribose 1-phosphate (R01863, EC 2.4.2.1). Catalysed by purine-nucleoside phosphorylase: LFM56_13240; purine-nucleoside/S-methyl-5'-thioadenosine phosphorylase / adenosine deaminase: LFM56_10320.
6. Hypoxanthine <=> Xanthine. Reaction R01768 or R01769. No gene is listed for this step.
7. Xanthine <=> Urate. Reaction R02103 or R02107. No gene is listed for this step.

[Reaction sequence 58]
1. Chorismate <=> Prephenate (R01715, EC 5.4.99.5). Catalysed by chorismate mutase: LFM56_11170.
2. Prephenate <=> Phenylpyruvate. Prephenate <=> Phenylpyruvate + H2O + CO2 (R01373, EC 4.2.1.51). Catalysed by prephenate dehydratase: pheA (LFM56_01935).
3. Phenylpyruvate <=> L-Phenylalanine. L-Phenylalanine + 2-Oxoglutarate <=> Phenylpyruvate + L-Glutamate (R00694, EC 2.6.1.1, 2.6.1.9). Catalysed by aspartate aminotransferase: LFM56_04625; histidinol-phosphate aminotransferase: hisC, LFM56_10265.

[Reaction sequence 59]
1. Chorismate <=> Prephenate. Reaction R01715 (LFM56_11170), as in step 1 of reaction sequence 58.
2. Prephenate <=> 3-(4-Hydroxyphenyl)pyruvate. Prephenate + NAD+ <=> 3-(4-Hydroxyphenyl)pyruvate + CO2 + NADH + H+ (R01728, EC 1.3.1.12). Catalysed by prephenate dehydrogenase: LFM56_08420.
3. 3-(4-Hydroxyphenyl)pyruvate <=> L-Tyrosine. L-Tyrosine + 2-Oxoglutarate <=> 3-(4-Hydroxyphenyl)pyruvate + L-Glutamate (R00734, EC 2.6.1.1, 2.6.1.9). Catalysed by aspartate aminotransferase: LFM56_04625; histidinol-phosphate aminotransferase: hisC, LFM56_10265.

[Reaction sequence 60 (genes listed for only part of it)]
1. L-Glutamate <=> 4-Aminobutanoate. L-Glutamate <=> 4-Aminobutanoate + CO2 (R00261, EC 4.1.1.15). Catalysed by glutamate decarboxylase: LFM56_03430.
2. 4-Aminobutanoate <=> Succinate semialdehyde. Reaction R01648 or R10178. No gene is listed for this step.
3. Succinate semialdehyde <=> Succinate. Succinate semialdehyde + NAD+ + H2O <=> Succinate + NADH + H+ (R00713, EC 1.2.1.16). Catalysed by succinate-semialdehyde dehydrogenase / glutarate-semialdehyde dehydrogenase: LFM56_05150, LFM56_10660. Alternatively: Succinate semialdehyde + NADP+ + H2O <=> Succinate + NADPH + H+ (R00714, EC 1.2.1.16, 1.2.1.79). Catalysed by succinate-semialdehyde dehydrogenase / glutarate-semialdehyde dehydrogenase: LFM56_05150, LFM56_10660.

[Reaction sequence 61 (genes listed for only part of it)]
1. Tetrahydrofolate <=> 5,10-Methylenetetrahydrofolate. 5,10-Methylenetetrahydrofolate + Glycine + H2O <=> Tetrahydrofolate + L-Serine (R00945, EC 2.1.2.1). Catalysed by glycine hydroxymethyltransferase: LFM56_05500.
2. 5,10-Methylenetetrahydrofolate <=> 5,10-Methenyltetrahydrofolate. 5,10-Methylenetetrahydrofolate + NADP+ <=> 5,10-Methenyltetrahydrofolate + NADPH (R01220, EC 1.5.1.5). Catalysed by methylenetetrahydrofolate dehydrogenase (NADP+) / methenyltetrahydrofolate cyclohydrolase: LFM56_05505.
3. 5,10-Methenyltetrahydrofolate <=> 10-Formyltetrahydrofolate. 5,10-Methenyltetrahydrofolate + H2O <=> 10-Formyltetrahydrofolate + H+ (R01655, EC 3.5.4.9). Catalysed by methylenetetrahydrofolate dehydrogenase (NADP+) / methenyltetrahydrofolate cyclohydrolase: LFM56_05505.
4. 10-Formyltetrahydrofolate <=> Tetrahydrofolate. Reaction R00943. No gene is listed for this step.

[Reaction sequence 62 (genes listed for only part of it)]
1. Nitrate <=> Nitrite. Reaction R00798 (LFM56_09480, narH, narI), as in step 1 of reaction sequence 34.
2. Nitrite <=> Nitric oxide. Nitric oxide + H2O + Ferricytochrome c <=> Nitrite + Ferrocytochrome c + H+ (R00783, EC 1.7.2.1). Catalysed by nitrite reductase (NO-forming): LFM56_09455. Alternatively: Nitric oxide + H2O + Oxidized azurin <=> Nitrite + Reduced azurin + H+ (R00785, EC 1.7.2.1). Catalysed by nitrite reductase (NO-forming): LFM56_09455.
3. Nitric oxide <=> Nitrous oxide. Reaction R00294. No gene is listed for this step.
4. Nitrous oxide <=> Nitrogen. Reaction R02804. No gene is listed for this step.

[Reaction sequence 63 (genes listed for only part of it)]
1. Pyruvate <=> (R)-2-Methylmalate. Reaction R07399. No gene is listed for this step.
2. (R)-2-Methylmalate <=> 2-Methylmaleate. (R)-2-Methylmalate <=> 2-Methylmaleate + H2O (R03896, EC 4.2.1.35). Catalysed by 3-isopropylmalate/(R)-2-methylmalate dehydratase large subunit: leuC; 3-isopropylmalate/(R)-2-methylmalate dehydratase small subunit: leuD.
3. 2-Methylmaleate <=> D-erythro-3-Methylmalate. 2-Methylmaleate + H2O <=> D-erythro-3-Methylmalate (R03898, EC 4.2.1.35). Catalysed by 3-isopropylmalate/(R)-2-methylmalate dehydratase large subunit: leuC; 3-isopropylmalate/(R)-2-methylmalate dehydratase small subunit: leuD.
4. D-erythro-3-Methylmalate <=> 2-Oxobutanoate. 2-Oxobutanoate + CO2 + NADH + H+ <=> D-erythro-3-Methylmalate + NAD+ (R00994, EC 1.1.1.85). Catalysed by 3-isopropylmalate dehydrogenase: LFM56_12395.

[Reaction sequence 64 (genes listed for only part of it)]
1. L-Methionine <=> S-Adenosyl-L-methionine. Orthophosphate + Diphosphate + S-Adenosyl-L-methionine <=> ATP + L-Methionine + H2O (R00177, EC 2.5.1.6). Catalysed by S-adenosylmethionine synthetase: metK (LFM56_08970).
2. S-Adenosyl-L-methionine <=> S-Adenosyl-L-homocysteine. Reaction R10404. No gene is listed for this step.
3. S-Adenosyl-L-homocysteine <=> S-Ribosyl-L-homocysteine. S-Adenosyl-L-homocysteine + H2O <=> S-Ribosyl-L-homocysteine + Adenine (R00194, EC 3.2.2.9). Catalysed by adenosylhomocysteine nucleosidase: mtnN (LFM56_11690).
4. S-Ribosyl-L-homocysteine <=> L-Homocysteine. S-Ribosyl-L-homocysteine <=> (S)-4,5-Dihydroxypentane-2,3-dione + L-Homocysteine (R01291, EC 4.4.1.21). Catalysed by S-ribosylhomocysteine lyase: LFM56_11685.
5. L-Homocysteine <=> L-Cystathionine. Reaction R10305. No gene is listed for this step.
6. L-Cystathionine <=> L-Cysteine. Reaction R01001. No gene is listed for this step.

[Reaction sequence 65 (genes listed for only part of it)]
1. Betaine <=> N,N-Dimethylglycine. Reaction R13016. No gene is listed for this step.
2. N,N-Dimethylglycine <=> Sarcosine. Reaction R01564 or R01565 or R13028. No gene is listed for this step.
3. Sarcosine <=> Glycine. Sarcosine + H2O + Oxygen <=> Glycine + Formaldehyde + Hydrogen peroxide (R00610, EC 1.5.3.1). Catalysed by sarcosine oxidase: LFM56_03500.
4. Glycine <=> L-Serine. Reaction R00945 (LFM56_05500), as in step 1 of reaction sequence 61.
5. L-Serine <=> Pyruvate. L-Serine <=> Pyruvate + Ammonia (R00220, EC 4.3.1.19). Catalysed by threonine dehydratase: ilvA (LFM56_13640).

[Reaction sequence 66]
1. Starch <=> D-Glucose 1-phosphate. Starch + Orthophosphate <=> Amylose + D-Glucose 1-phosphate (R02111, EC 2.4.1.1). Catalysed by glycogen phosphorylase: LFM56_15845; 4-alpha-glucanotransferase: malQ (LFM56_11330).
2. D-Glucose 1-phosphate <=> D-Glucose 6-phosphate (R08639, EC 5.4.2.2). Catalysed by phosphoglucomutase: pgm.

[Reaction sequence 67 (genes listed for only part of it)]
1. GMP <=> Guanosine. GMP + H2O <=> Guanosine + Orthophosphate (R01227, EC 3.1.3.5). Catalysed by 5'-nucleotidase: LFM56_03230.
2. Guanosine <=> Guanine. Guanosine + Orthophosphate <=> Guanine + alpha-D-Ribose 1-phosphate (R02147, EC 2.4.2.1). Catalysed by purine-nucleoside phosphorylase: LFM56_13240; purine-nucleoside/S-methyl-5'-thioadenosine phosphorylase / adenosine deaminase: LFM56_10320.
3. Guanine <=> Xanthine. Reaction R01676. No gene is listed for this step.
4. Xanthine <=> Urate. Reaction R02103 or R02107. No gene is listed for this step.

[Further reactions]
Acetoacetyl-[acp] <=> (3R)-3-Hydroxybutanoyl-[acyl-carrier protein]. (3R)-3-Hydroxybutanoyl-[acyl-carrier protein] + NADP+ <=> Acetoacetyl-[acp] + NADPH + H+ (R04533, EC 1.1.1.100). Catalysed by 3-oxoacyl-[acyl-carrier protein] reductase: LFM56_03395, LFM56_16850.
Butyryl-[acp] + Malonyl-[acyl-carrier protein] <=> 3-Oxohexanoyl-[acp]. Butyryl-[acp] + Malonyl-[acyl-carrier protein] <=> 3-Oxohexanoyl-[acp] + CO2 + Acyl-carrier protein (R04952, EC 2.3.1.179). Catalysed by 3-oxoacyl-[acyl-carrier-protein] synthase II: LFM56_07265.
3-Oxohexanoyl-[acp] <=> (3R)-3-Hydroxyhexanoyl-[acyl-carrier protein]. (3R)-3-Hydroxyhexanoyl-[acyl-carrier protein] + NADP+ <=> 3-Oxohexanoyl-[acp] + NADPH + H+ (R04953, EC 1.1.1.100). Catalysed by 3-oxoacyl-[acyl-carrier protein] reductase: LFM56_03395, LFM56_16850.
Hexanoyl-[acp] + Malonyl-[acyl-carrier protein] <=> 3-Oxooctanoyl-[acp]. Hexanoyl-[acp] + Malonyl-[acyl-carrier protein] <=> 3-Oxooctanoyl-[acp] + CO2 + Acyl-carrier protein (R04957, EC 2.3.1.179). Catalysed by 3-oxoacyl-[acyl-carrier-protein] synthase II: LFM56_07265.
3-Oxooctanoyl-[acp] <=> (3R)-3-Hydroxyoctanoyl-[acyl-carrier protein]. (3R)-3-Hydroxyoctanoyl-[acyl-carrier protein] + NADP+ <=> 3-Oxooctanoyl-[acp] + NADPH + H+ (R04536, EC 1.1.1.100). Catalysed by 3-oxoacyl-[acyl-carrier protein] reductase: LFM56_03395, LFM56_16850.
Octanoyl-[acp] + Malonyl-[acyl-carrier protein] <=> 3-Oxodecanoyl-[acp]. Octanoyl-[acp] + Malonyl-[acyl-carrier protein] <=> 3-Oxodecanoyl-[acp] + CO2 + Acyl-carrier protein (R04960, EC 2.3.1.179). Catalysed by 3-oxoacyl-[acyl-carrier-protein] synthase II: LFM56_07265.
3-Oxodecanoyl-[acp] <=> (3R)-3-Hydroxydecanoyl-[acyl-carrier protein]. (3R)-3-Hydroxydecanoyl-[acyl-carrier protein] + NADP+ <=> 3-Oxodecanoyl-[acp] + NADPH (R04534, EC 1.1.1.100). Catalysed by 3-oxoacyl-[acyl-carrier protein] reductase: LFM56_03395, LFM56_16850.
Decanoyl-[acp] + Malonyl-[acyl-carrier protein] <=> 3-Oxododecanoyl-[acp]. Decanoyl-[acp] + Malonyl-[acyl-carrier protein] <=> 3-Oxododecanoyl-[acp] + CO2 + Acyl-carrier protein (R04963, EC 2.3.1.179). Catalysed by 3-oxoacyl-[acyl-carrier-protein] synthase II: LFM56_07265.
3-Oxododecanoyl-[acp] <=> (3R)-3-Hydroxydodecanoyl-[acyl-carrier protein]. (3R)-3-Hydroxydodecanoyl-[acyl-carrier protein] + NADP+ <=> 3-Oxododecanoyl-[acp] + NADPH + H+ (R04964, EC 1.1.1.100). Catalysed by 3-oxoacyl-[acyl-carrier protein] reductase: LFM56_03395, LFM56_16850.
Dodecanoyl-[acyl-carrier protein] + Malonyl-[acyl-carrier protein] <=> 3-Oxotetradecanoyl-[acp]. Dodecanoyl-[acyl-carrier protein] + Malonyl-[acyl-carrier protein] <=> 3-Oxotetradecanoyl-[acp] + CO2 + Acyl-carrier protein (R04726, EC 2.3.1.179). Catalysed by 3-oxoacyl-[acyl-carrier-protein] synthase II: LFM56_07265.
3-Oxotetradecanoyl-[acp] <=> (3R)-3-Hydroxytetradecanoyl-[acyl-carrier protein]. (3R)-3-Hydroxytetradecanoyl-[acyl-carrier protein] + NADP+ <=> 3-Oxotetradecanoyl-[acp] + NADPH + H+ (R04566, EC 1.1.1.100). Catalysed by 3-oxoacyl-[acyl-carrier protein] reductase: LFM56_03395, LFM56_16850.
Tetradecanoyl-[acp] + Malonyl-[acyl-carrier protein] <=> 3-Oxohexadecanoyl-[acp]. Tetradecanoyl-[acp] + Malonyl-[acyl-carrier protein] <=> 3-Oxohexadecanoyl-[acp] + CO2 + Acyl-carrier protein (R04968, EC 2.3.1.179). Catalysed by 3-oxoacyl-[acyl-carrier-protein] synthase II: LFM56_07265.
3-Oxohexadecanoyl-[acp] <=> (3R)-3-Hydroxypalmitoyl-[acyl-carrier protein]. (3R)-3-Hydroxypalmitoyl-[acyl-carrier protein] + NADP+ <=> 3-Oxohexadecanoyl-[acp] + NADPH + H+ (R04543, EC 1.1.1.100). Catalysed by 3-oxoacyl-[acyl-carrier protein] reductase: LFM56_03395, LFM56_16850.
3-Oxopropanoate <=> 3-Hydroxypropanoate. 3-Hydroxypropanoate + NADP+ <=> 3-Oxopropanoate + NADPH + H+ (R09289, EC 1.1.1.-). Catalysed by 3-hydroxypropanoate dehydrogenase: LFM56_05005.
Propanoyl-CoA <=> (S)-Methylmalonyl-CoA. ATP + Propanoyl-CoA + HCO3- <=> ADP + Orthophosphate + (S)-Methylmalonyl-CoA (R01859, EC 6.4.1.3). Catalysed by acetyl-CoA/propionyl-CoA/long-chain acyl-CoA carboxylase, biotin carboxylase, biotin carboxyl carrier protein: LFM56_13210; propionyl-CoA/long-chain acyl-CoA carboxylase carboxyl transferase subunit: LFM56_13175.
Long-chain trans-2-enoyl-[acyl-carrier protein] => Long-chain acyl-[acyl-carrier protein]. Long-chain acyl-[acyl-carrier protein] + NAD+ <=> Long-chain trans-2-enoyl-[acyl-carrier protein] + NADH + H+ (R13261, EC 1.3.1.118). Catalysed by meromycolic acid enoyl-[acyl-carrier protein] reductase: fabI (LFM56_09885).
Very-long-chain trans-2-enoyl-[acyl-carrier protein] => Very-long-chain acyl-[acyl-carrier protein]. Very-long-chain acyl-[acyl-carrier protein] + NAD+ <=> Very-long-chain trans-2-enoyl-[acyl-carrier protein] + NADH + H+ (R13265, EC 1.3.1.118). Catalysed by meromycolic acid enoyl-[acyl-carrier protein] reductase: fabI.

Name of this pathway: Metabolic pathways - Cellulomonas iranensis
KEGG pathway cira01100
